471189.9 (emmamglass/ProbioticsAndWomensHealth): Phenylalanine metabolism
Organism: Gordonibacter pamelaeae
14 reactions and 32 genes.
The model file names no subsystems; reactions are grouped by the subsystem or pathway that their identifiers have in BiGG, VMH, KEGG or MetaCyc, so a group may be only a fragment of its pathway.
The model names genes by KEGG entries, such as tna:CTN_1319. These are probably homologs, not this organism's own genes.

reaction | equation | compartment | EC | gene rule | PMID
Phenylalanine Transaminase | Phenylpyruvate + L-Glutamate <=> L-Phenylalanine + 2-Oxoglutarate | cytosol | 2.6.1.1, 2.6.1.5, 2.6.1.57 | tna:CTN_1319 or gpa:GPA_25850 or gpa:GPA_31930 | -
L-Phenylalanine:oxygen 2-oxidoreductase (decarboxylating) | O2 + L-Phenylalanine => 2-Phenylacetamide + H2O + CO2 | cytosol | 1.11.1.21, 1.11.1.7, 1.13.12.9 | - | -
2-phenylacetamide amidohydrolase | 2-Phenylacetamide + H2O + H+ <=> NH3 + PACT | cytosol | 3.5.1.4 | lagg:B0E33_10030 or gpa:GPA_11950 | -
Phenylacetate-Coa Ligase | PACT + ATP + CoA => PPi + AMP + 2 H+ + Phenylacetyl-CoA | cytosol | 6.2.1.30 | gpa:GPA_20930 or dba:Dbac_1405 or gpa:GPA_10380 or dalk:DSCA_28400 or ele:Elen_1578 or eyy:EGYY_13870 or gpa:GPA_12220 or dwd:DSCW_47150 or dov:DSCO28_35770 | -
phenylacetyl-CoA:quinone oxidoreductase | H2O + 2 Chinone + Phenylacetyl-CoA <=> Phenylglyoxylyl-CoA + 2 Quinol | cytosol | 1.17.5.1 | azd:CDA09_15505 or azo:azo1947 or aza:AZKH_2905 or tak:Tharo_1296 or tmz:Tmz1t_2960 or tcl:Tchl_0105 or eba:ebA5395 or azr:CJ010_12705 or eba:ebA5393 or azi:AzCIB_2844 or tak:Tharo_0097 or doe:DENOEST_1290 or tmz:Tmz1t_0198 | -
phenylglyoxylyl-CoA hydrolase | H2O + Phenylglyoxylyl-CoA => CoA + Benzoylformate + H+ | cytosol | 3.1.2.25 | azd:CDA09_15505 or azo:azo1947 or aza:AZKH_2905 or tak:Tharo_1296 or tmz:Tmz1t_2960 or tcl:Tchl_0105 or eba:ebA5395 or azr:CJ010_12705 or eba:ebA5393 or azi:AzCIB_2844 or tak:Tharo_0097 or doe:DENOEST_1290 or tmz:Tmz1t_0198 | -
R09840 | H2O + Phenylacetyl-CoA => 2-phenylacetate + CoA + H+ | cytosol | 3.1.2.- | ele:Elen_1299 or htu:Htur_4159 | -
trans-Cinnamate,NADH:oxygen oxidoreductase (2,3-hydroxylating) | (E)-Cinnamate + NADH + O2 + H+ => cis-3-(3-Carboxyethenyl)-3,5-cyclohexadiene-1,2-diol + NAD | cytosol | 1.14.12.19 | tro:trd_A0838 | -
3-phenylpropanoate,NADH:oxygen oxidoreductase (2,3-hydroxylating) | Phenylpropanoate + NADH + O2 + H+ => cis-3-(3-carboxyethyl)-3,5-cyclohexadiene-1,2-diol + NAD | cytosol | 1.14.12.19 | tro:trd_A0838 | -
Phenylethylalcohol:NAD+ oxidoreductase | alpha-Tolualdehyde + NADH + H+ <=> 2-phenylethanol + NAD | cytosol | 1.1.1.1, 1.1.1.90 | gpa:GPA_04320 | -
2-hydroxy-6-ketononotrienedioate hydrolase | 2-Hydroxy-6-ketononatrienedioate + H2O => Oxopent-4-enoate + H+ + Fumarate | cytosol | 3.7.1.-, 3.7.1.14 | rop:ROP_pROB02-01910 | -
2-Hydroxy-6-Oxonona-2,4-Diene-1,9-Dioate Succinylhydrolase | 2-Hydroxy-6-oxonona-2,4-diene-1,9-dioate + H2O => Succinate + H+ + Oxopent-4-enoate | cytosol | 3.7.1.-, 3.7.1.14 | rop:ROP_pROB02-01910 | -
Succinyl-CoA:acetyl-CoA C-acyltransferase | Acetyl-CoA + Succinyl-CoA <=> 3-Oxoadipyl-CoA + CoA | cytosol | 2.3.1.-, 2.3.1.16, 2.3.1.174 | - | -
(S)-3-hydroxyacyl-CoA:NAD+ oxidoreductase | (3S)-3-Hydroxyadipyl-CoA + NAD <=> NADH + H+ + 3-Oxoadipyl-CoA | cytosol | 1.1.1.157, 1.1.1.35 | - | -

Genes: azd:CDA09_15505, azo:azo1947, aza:AZKH_2905, tak:Tharo_1296, tmz:Tmz1t_2960, tcl:Tchl_0105, eba:ebA5395, azr:CJ010_12705, eba:ebA5393, azi:AzCIB_2844, tak:Tharo_0097, doe:DENOEST_1290, tmz:Tmz1t_0198, tna:CTN_1319, gpa:GPA_25850, gpa:GPA_31930, gpa:GPA_20930, dba:Dbac_1405, gpa:GPA_10380, dalk:DSCA_28400, ele:Elen_1578, eyy:EGYY_13870, gpa:GPA_12220, dwd:DSCW_47150, dov:DSCO28_35770, tro:trd_A0838, ele:Elen_1299, htu:Htur_4159, lagg:B0E33_10030, gpa:GPA_11950, gpa:GPA_04320, rop:ROP_pROB02-01910